One subsystem of EMBL GEMs Desulfitobacterium hafniense DCB 2, a genome-scale metabolic model of Desulfitobacterium hafniense DCB 2: 4 reactions and 3 genes.
The model file names no subsystems; reactions are grouped by the subsystem or pathway that their identifiers have in BiGG, VMH, KEGG or MetaCyc, so a group may be only a fragment of its pathway.

reaction | equation | compartment | EC | gene rule | PMID
Glyoxalate carboligase | 2 Glyoxylate + H+ => 2-Hydroxy-3-oxopropanoate + CO2 | cytosol | 4.1.1.47 | WP_015943252.1 | -
Glycerate kinase | ATP + (R)-Glycerate => 3-Phospho-D-glycerate + ADP + H+ | cytosol | 2.7.1.31 | WP_011460082.1 | -
Glycolate dehydrogenase (NAD) | Glyoxylate + H+ + NADH => Glycolate + NAD+ | cytosol | 1.1.1.79 | WP_015943768.1 | -
Glycolate dehydrogenase (NADP) | Glyoxylate + H+ + NADPH => Glycolate + NADP+ | cytosol | 1.1.1.79 | WP_015943768.1 | -

Subsystem: Glyoxylate Metabolism